Cardiolipin Biosynthesis CL(a-15:0/18:2(9Z,11Z)/24:0/a-25:0) (SMP0242020)

Organism: Homo sapiens
Category: Metabolite Pathway / Metabolic

Summary:
Cardiolipin (CL) is an important component of the inner mitochondrial membrane where it constitutes about 20% of the total lipid composition. It is essential for the optimal function of numerous enzymes that are involved in mitochondrial energy metabolism (Wikipedia). Cardiolipin biosynthesis occurs mainly in the mitochondria, but there also exists an alternative synthesis route for CDP-diacylglycerol that takes place in the endoplasmic reticulum. This second route may supplement this pathway. All membrane-localized enzymes are coloured dark green in the image. First, dihydroxyacetone phosphate (or glycerone phosphate) from glycolysis is used by the cytosolic enzyme glycerol-3-phosphate dehydrogenase [NAD(+)] to synthesize sn-glycerol 3-phosphate. Second, the mitochondrial outer membrane enzyme glycerol-3-phosphate acyltransferase esterifies an acyl-group to the sn-1 position of sn-glycerol 3-phosphate to form 1-acyl-sn-glycerol 3-phosphate (lysophosphatidic acid or LPA). Third, the enzyme 1-acyl-sn-glycerol-3-phosphate acyltransferase converts LPA into phosphatidic acid (PA or 1,2-diacyl-sn-glycerol 3-phosphate) by esterifying an acyl-group to the sn-2 position of the glycerol backbone. PA is then transferred to the inner mitochondrial membrane to continue cardiolipin synthesis. Fourth, magnesium-dependent phosphatidate cytidylyltransferase catalyzes the conversion of PA into CDP-diacylglycerol. Fifth, CDP-diacylglycerol--glycerol-3-phosphate 3-phosphatidyltransferase synthesizes phosphatidylglycerophosphate (PGP). Sixth, phosphatidylglycerophosphatase and protein-tyrosine phosphatase dephosphorylates PGP to form phosphatidylglycerol (PG). Last, cardiolipin synthase catalyzes the synthesis of cardiolipin by transferring a phosphatidyl group from a second CDP-diacylglycerol to PG. It requires a divalent metal cation cofactor.

Reactions among these elements:
1. Dihydroxyacetone phosphate + NADH => Glycerol 3-phosphate + NAD; catalysed by Glycerol-3-phosphate dehydrogenase [NAD(+)], cytoplasmic (GPD1)

Proteins:
Glycerol-3-phosphate dehydrogenase [NAD(+)], cytoplasmic (GPD1, P21695); 1-Acyl-sn-glycerol-3-phosphate acyltransferase epsilon (AGPAT5, Q9NUQ2); Phosphatidate cytidylyltransferase 2 (CDS2, O95674); CDP-diacylglycerol--glycerol-3-phosphate 3-phosphatidyltransferase, mitochondrial (PGS1, Q32NB8); Phosphatidylglycerophosphatase and protein-tyrosine phosphatase 1 (PTPMT1, Q8WUK0); Cardiolipin synthase (CRLS1, Q9UJA2); Glycerol-3-phosphate acyltransferase

Genes in the diagram:
GPAM

Metabolites:
(9Z,11Z)-Octadecadienoyl-CoA; Anteisopentadecanoyl-CoA; CDP-DG(a-15:0/18:2(9Z,11Z)); Coenzyme A; Cytidine monophosphate; Cytidine triphosphate; Dihydroxyacetone phosphate; Glycerol 3-phosphate; Hydrogen Ion; NAD; NADH; PG(16:0/16:0); Phosphate; Pyrophosphate; Water

References:
PMID 16678169, PMID 21173190, PMID 22409430, PMID 18238778, PMID 24549054, PMID 7772607, PMID 14702039, PMID 17974005